Enterococcus faecium 504 (maitevs/proyecto_redes): VITAMIN A METABOLISM
Organism: Enterococcus faecium 504
4 reactions and 7 genes.
The model file names no subsystems; reactions are grouped by the subsystem or pathway that their identifiers have in BiGG, VMH, KEGG or MetaCyc, so a group may be only a fragment of its pathway.

reaction | equation | compartment | EC | gene rule | PMID
RDH1: Retinol Dehydrogenase (All-Trans) | NAD+ + Retinol <=> H+ + NADH + Retinal | cytosol | 1.1.1.1, 1.1.1.105 | E6A31_RS02965 [WP_002287048.1] or WP_002299903.1 or HMPREF1347_RS12175 or WP_002317076.1 | -
RETI1: Retinol Isomerase (11-Cis) | Retinol <=> 11-cis-retinol | cytosol | 5.2.1.7 | tpiA [WP_002292815.1] | -
HMR_6671: Long-Chain-Alcohol O-Fatty-Acyltransferase | Palmityl-CoA + 11-cis-retinol <=> CoA + 11-Cis-Retinyl-Palmitate | cytosol | - | HMPREF1347_RS07545 or WP_002291445.1 | -
RTNLAT: Acyl-CoA:retinol O-acyltransferase | Acyl coenzyme A + Retinol <=> Fatty acid retinol + CoA + H+ | cytosol | - | WP_002291445.1 or HMPREF1347_RS07545 | -

Genes: E6A31_RS02965, WP_002299903.1, HMPREF1347_RS12175, WP_002317076.1, tpiA, HMPREF1347_RS07545, WP_002291445.1